2702.438 (emmamglass/bacterialvaginosis_interactions): Glycerophospholipid metabolism
Organism: Gardnerella vaginalis
7 reactions and 6 genes.
The model file names no subsystems; reactions are grouped by the subsystem or pathway that their identifiers have in BiGG, VMH, KEGG or MetaCyc, so a group may be only a fragment of its pathway.
Identifiers like gvh:HMPREF9231_1244 are KEGG genes, often of other species, which seem to stand in for this genome's matching genes.

- NAD + Glycerol-3-phosphate <-> NADH + Glycerone-phosphate + H+ in the cytosol. 1.1.1.8-RXN (EC 1.1.1.94), encoded by gvh:HMPREF9231_1244.
- NADP + Glycerol-3-phosphate <-> NADPH + H+ + Glycerone-phosphate in the cytosol. Glycerol-3-Phosphate Dehydrogenase (Nad(P)+)-(Nadp) (EC 1.1.1.94), encoded by gvh:HMPREF9231_1244.
- ps_BS + H+ <-> Phosphatidylethanolamine + CO2 in the cytosol. Phsophatidyl-L-serine carboxy-lyase (EC 4.1.1.65), encoded by tts:Ththe16_1193.
- CTP + 1,2-diacyl-sn-glycerol 3-phosphate <-> PPi + CDP-diacylglycerol in the cytosol. CTP:phosphatidate cytidyltransferase (EC 2.7.7.41), encoded by gvg:HMPREF0421_20811.
- CDP-diacylglycerol + Phosphatidylglycerol <-> Cardiolipin + CMP + H+ in the cytosol. Cdp-Diacylglycerol:Phosphatidylglycerol 3-Phosphatidyltransferase (EC 2.7.8.-), encoded by gvg:HMPREF0421_20814.
- Glycerol-3-phosphate + CDP-diacylglycerol <-> Phosphatidylglycerophosphate + CMP + H+ in the cytosol. CDPdiacylglycerol:sn-glycerol-3-phosphate 3-phosphatidyltransferase (EC 2.7.8.5), encoded by gvg:HMPREF0421_20860 or gvg:HMPREF0421_20870.
- CTP + Glycerol-3-phosphate <-> CDPglycerol + PPi in the cytosol. CTP:sn-glycerol-3-phosphate cytidylyltransferase (EC 2.7.7.39), no gene assigned.

Genes: gvh:HMPREF9231_1244, gvg:HMPREF0421_20814, gvg:HMPREF0421_20860, gvg:HMPREF0421_20870, tts:Ththe16_1193, gvg:HMPREF0421_20811